Histidine metabolism in Vibrio nigripulchritudo
Subsystem of KBase model GCF_000801275.2, a genome-scale metabolic model of Vibrio nigripulchritudo. It holds 15 reactions and 22 genes.
The model file names no subsystems; reactions are grouped by the subsystem or pathway that their identifiers have in BiGG, VMH, KEGG or MetaCyc, so a group may be only a fragment of its pathway.

1. 5-Amino-2-oxopentanoate:2-oxoglutarate aminotransferase, EC 2.6.1.9
   2-Oxoglutarate + L-histidinol-phosphate <-> L-Glutamate + imidazole acetol-phosphate  (cytosol)
   Genes: VIBNI_RS10820

2. N-Formimino-L-glutamate formiminohydrolase, EC 3.5.3.8
   L-Glutamate + Formamide -> H2O + N-Formimino-L-glutamate  (cytosol)
   Genes: VIBNI_RS05665

3. 1-(5-phospho-D-ribosyl)-ATP:diphosphate phospho-alpha-D-ribosyl-transferase, EC 2.4.2.17
   ATP + PRPP -> PPi + H+ + Phosphoribosyl-ATP  (cytosol)
   Genes: VIBNI_RS10830

4. Phosphoribosyl-ATP pyrophosphohydrolase, EC 3.6.1.31
   H2O + Phosphoribosyl-ATP -> PPi + 2 H+ + Phosphoribosyl-AMP  (cytosol)
   Genes: VIBNI_RS10795

5. 1-(5-phospho-D-ribosyl)-AMP 1,6-hydrolase, EC 3.5.4.19
   H2O + Phosphoribosyl-AMP <-> phosphoribosylformiminoaicar-phosphate  (cytosol)
   Genes: VIBNI_RS10795

6. N-(5'-Phospho-D-ribosylformimino)-5-amino-1- (5''-phospho-D-ribosyl)-4-imidazolecarboxamide ketol-isomerase, EC 5.3.1.16
   H+ + phosphoribosylformiminoaicar-phosphate <-> phosphoribulosylformimino-AICAR-phosphate  (cytosol)
   Genes: VIBNI_RS10805

7. Imidazole-glycerol-3-phosphate synthase, EC 2.4.2.-, 4.1.3.-, 4.3.2.10
   L-Glutamine + phosphoribulosylformimino-AICAR-phosphate -> L-Glutamate + 2 H+ + D-erythro-imidazol-glycerol-phosphate + AICAR  (cytosol)
   Genes: VIBNI_RS10800 and VIBNI_RS10810

8. D-erythro-1-(Imidazol-4-yl)glycerol 3-phosphate hydro-lyase, EC 4.2.1.19
   D-erythro-imidazol-glycerol-phosphate -> H2O + imidazole acetol-phosphate  (cytosol)
   Genes: VIBNI_RS10815

9. L-Histidinol-phosphate phosphohydrolase, EC 3.1.3.15
   H2O + L-histidinol-phosphate -> Phosphate + L-Histidinol  (cytosol)
   Genes: VIBNI_RS10815

10. L-Histidinol:NAD+ oxidoreductase, EC 1.1.1.23
   NAD + L-Histidinol <-> NADH + H+ + L-Histidinal  (cytosol)
   Genes: VIBNI_RS10825

11. L-Histidinal:NAD+ oxidoreductase, EC 1.1.1.23
   H2O + NAD + L-Histidinal -> NADH + 2 H+ + L-Histidine  (cytosol)
   Genes: VIBNI_RS10825

12. L-histidine ammonia-lyase (urocanate-forming), EC 4.3.1.3
   L-Histidine -> NH3 + Urocanate  (cytosol)
   Genes: VIBNI_RS05655

13. 4,5-Dihydro-4-oxo-5-imidazolepropanoate hydro-lyase, EC 4.2.1.49
   H+ + 4-Imidazolone-5-propanoate <-> H2O + Urocanate  (cytosol)
   Genes: VIBNI_RS05660

14. 4-imidazolone-5-propanoate amidohydrolase, EC 3.5.2.7
   H2O + H+ + 4-Imidazolone-5-propanoate -> N-Formimino-L-glutamate  (cytosol)
   Genes: VIBNI_RS05670

15. Imidazole acetaldehyde:NAD+ oxidoreductase, EC 1.2.1.3
   H2O + NAD + Imidazole acetaldehyde -> NADH + 2 H+ + 4-Imidazoleacetate  (cytosol)
   Genes: VIBNI_RS06440 and VIBNI_RS04110 and VIBNI_RS05915 and VIBNI_RS20755 and VIBNI_RS05940 and VIBNI_RS07210 and VIBNI_RS06325 and VIBNI_RS04630 and VIBNI_RS17915 and VIBNI_RS27730

Genes: VIBNI_RS10820, VIBNI_RS05655, VIBNI_RS10830, VIBNI_RS10815, VIBNI_RS10825, VIBNI_RS10795, VIBNI_RS10805, VIBNI_RS05670, VIBNI_RS10800, VIBNI_RS10810, VIBNI_RS06440, VIBNI_RS04110, VIBNI_RS05915, VIBNI_RS20755, VIBNI_RS05940, VIBNI_RS07210, VIBNI_RS06325, VIBNI_RS04630, VIBNI_RS17915, VIBNI_RS27730, VIBNI_RS05665, VIBNI_RS05660